AGORA2 Streptococcus agalactiae MRI Z1 219, a genome-scale metabolic model of Streptococcus agalactiae MRI Z1 219: subsystems with one or two reactions

- 2-Hydroxymuconate ⇌ 4-Oxalocrotonate in the cytosol. 4-oxalocrotonate tautomerase (EC 5.3.2.6), encoded by SAG0167_RS117300.
- 2-Carboxy-2,5-dihydro-5-oxofuran-2-acetate + H+ → 5-Oxo-4,5-dihydrofuran-2-acetate + CO2 in the cytosol. 4-carboxymuconolactone decarboxylase (EC 4.1.1.44), encoded by SAG0167_RS116215 or QOR44_RS02390.
Subsystem: Benzoate degradation

- ATP + Dimethylallyl diphosphate + H+ ⇌ Isopentenyladenosine-5-triphosphate + Diphosphate in the cytosol. 2-Isopentenyl-diphosphate:ATP delta2-isopentenyltransferase, encoded by SAG0167_RS117125 or folP.
- ADP + Dimethylallyl diphosphate + H+ ⇌ Isopnetenyladenosine-5-diphosphate + Diphosphate in the cytosol. 2-Isopentenyl-diphosphate:ADP delta2-isopentenyltransferase, encoded by folP or SAG0167_RS117125.
Subsystem: Zeatin biosynthesis

- (Hydroxymethylphenyl)succinyl-CoA + NAD+ ⇌ Benzoylsuccinyl-CoA + H+ + NADH in the cytosol. (3S)-3-Hydroxyacyl-CoA:NAD+ oxidoreductase, encoded by SAG0167_RS113570.
- 4-Methylmuconolactone ⇌ 3-Methylmuconolactone in the cytosol. 4-Carboxymethyl-4-methylbut-2-en-1,4-olide methylmutase, encoded by WP_001182531.1.
Subsystem: Toluene degradation

- 3-hydroxypropanoyl-CoA(4-) ⇌ H2O + acryloyl-CoA(4-) in the cytosol. 3-Hydroxypropionyl-CoA hydro-lyase, encoded by WP_000667365.1.
Subsystem: Carbon fixation pathways in prokaryotes

- CMP-N-acetyl-beta-neuraminate(2-) + alpha-N-acetylneuraminosyl-(2->3)-beta-D-galactosyl-(1->4)-beta-D-glucosylceramide(1-) ⇌ CMP + GD3 + H+ in the cytosol. CMP-N-acetylneuraminate:alpha-N-acetylneuraminyl-2,3-beta-D-galactoside alpha-2,8-N-acetylneuraminyltransferase, encoded by SAG0167_RS115795.
- alpha-N-Acetylneuraminyl-2,3-beta-D-galactosyl-R + CMP-N-acetyl-beta-neuraminate(2-) ⇌ alpha-N-Acetylneuraminyl-2,8-alpha-N-acetylneuraminyl-2,3-beta-D- galactosyl-R + CMP + H+ in the cytosol. CMP-N-acetylneuraminate:alpha-N-acetylneuraminyl-2,3-beta-D-galactoside alpha-2,8-N-acetylneuraminyltransferase, encoded by SAG0167_RS115795.
Subsystem: N-glycan degradation

- L-ascorbate-6-phosphate + H2O → 3-keto-L-gulonate-6-phosphate + H+ in the cytosol. L-ascorbate 6-phosphate lactonase (EC 3.1.1.-), encoded by SAG0167_RS114235.
- D-Galactarate → 5-Dehydro-4-deoxy-D-glucarate + H2O in the cytosol. galactarate dehydratase (EC 4.2.1.42), encoded by WP_000134281.1 or SAG0167_RS112585 or SAG0167_RS111525.
Subsystem: Ascorbate and aldarate metabolism

- Holocarboxylase (biotin covalent bound to Lys residue of apoC) + ATP + Bicarbonate → ADP + Carboxybiotin-carboxyl-carrier protein + H+ + phosphate in the cytosol. biotin-carboxyl-carrier-protein:carbon-dioxide ligase (ADP-forming), encoded by (unknown gene and SAG0167_RS119150 and SAG0167_RS119160 and SAG0167_RS118765) or WP_001084008.1.
- S-Adenosyl-L-methionine + Dethiobiotin + Sulfur → Biotin + 5-Deoxyadenosine + H+ + L-methionine in the cytosol. Biotin synthase (EC 2.8.1.6), encoded by 1154882.3.1074.peg.
Subsystem: Biotin metabolism

- Biuret + H2O ⇌ Allophanate + Ammonium in the cytosol. biuret amidohydrolase, encoded by SAG0167_RS111940 or WP_000594935.1 or def or SAG0167_RS114445.
- Biuret + H2O + H+ ⇌ CO2 + Ammonium + Urea in the cytosol. Biuret amidohydrolase, encoded by WP_000594935.1 or SAG0167_RS111940 or def or SAG0167_RS114445.
Subsystem: Atrazine degradation

- (3S)-Citryl-CoA ⇌ Acetyl-CoA + H+ + Oxaloacetate in the cytosol. (3S)-citryl-CoA oxaloacetate-lyase (acetyl-CoA-forming), encoded by WP_000134312.1 or SAG0167_RS120920.
- 2-Oxobutanoate + CO2 ⇌ H+ + Methyloxaloacetate in the cytosol. methyloxaloacetate carboxy-lyase (2-oxobutanoate-forming), encoded by WP_000348826.1 or SAG0167_RS111985.
Subsystem: C5-branched dibasic acid metabolism

- 25(S)-trihydroxycoprostanoyl-CoA + NAD+ ⇌ 3a,7a-Dihydroxy-5b-24-oxocholestanoyl-CoA + H+ + NADH in the cytosol. 3alpha,7alpha,24-trihydroxy-5beta-cholestanoyl-CoA oxidoreductase (NAD), encoded by SAG0167_RS113570.
Subsystem: Steroid metabolism

- L-Glutamyl-tRNA(Glu) + H+ + NADPH → L-Glutamate 1-semialdehyde + NADP+ + tRNA (Glu) in the cytosol. glutamyl-tRNA reductase (EC 1.2.1.70), no gene assigned.
- ATP + L-glutamate + tRNA (Glu) → AMP + L-Glutamyl-tRNA(Glu) + Diphosphate in the cytosol. Glutamyl-tRNA synthetase (EC 6.1.1.17), encoded by SAG0167_RS120170.
Subsystem: tRNA Charging

- H2O + sphingomyelin betaine → choline phosphate(1-) + N-acylsphingosine + H+ in the cytosol. Sphingomyelin Phosphodiesterase (EC 3.1.4.12), encoded by SAG0167_RS114630 or WP_000033928.1.
Subsystem: Sphingolipid metabolism

- 3a,7a-Dihydroxy-5b-24-oxocholestanoyl-CoA + CoA → chenodeoxycholoyl coenzyme a + Propanoyl-CoA in the cytosol. Propanoyl Coenzyme A C-Acyltransferase cytosolic, encoded by WP_000136503.1.
- NAD+ + 5beta-cholestane-3alpha,7alpha,26-triol ⇌ H+ + NADH + 3alpha,7alpha-dihydroxy-5beta-cholestan-26-al in the cytosol. Alcohol Dehydrogenase Bile Acid Biosynthesis, encoded by SAG0167_RS116935 or SAG0167_RS116940 or QOR44_RS07990.
Subsystem: Bile acid synthesis

- H2O + Isochorismate → 2,3-Dihydro-2,3-dihydroxybenzoate + Pyruvate in the cytosol. isochorismatase (EC 3.3.2.1), encoded by SAG0167_RS113505 or WP_000128173.1 or WP_000158740.1.
Subsystem: Biosynthesis of siderophore group nonribosomal peptides

- CTP + 3-Deoxy-D-manno-2-octulosonate → CMP-3-deoxy-D-manno-octulosonate + Diphosphate in the cytosol. 3-deoxy-manno-octulosonate cytidylyltransferase (EC 2.7.7.38), encoded by SAG0167_RS114495 or WP_000664683.1.
- dTDP-4-dehydro-6-deoxy-L-mannose(2-) + H+ + NADPH ⇌ dTDP-L-rhamnose + NADP+ in the cytosol. dTDP-4-dehydrorhamnose reductase, reversible (EC 1.1.1.133), encoded by SAG0167_RS111485 or SAG0167_RS111485.
Subsystem: Lipopolysaccharide biosynthesis

- Protein serine ⇌ [Protein]-D-serine in the cytosol. [Protein]-L-serine epimerase, encoded by SAG0167_RS113230 or WP_000378349.1.
- ATP + Protein histidine → ADP + H+ + Protein N-pros-phosphohistidine in the cytosol. ATP:protein-L-histidine N(pi)-phosphotransferase, encoded by WP_000047534.1 or SAG0167_RS115350.
Subsystem: Histone phosphorylation

- cis-2-Methyl-5-isopropylhexa-2,5-dienal + H2O + NAD+ ⇌ cis-2-Methyl-5-isopropylhexa-2,5-dienoic acid + 2 H+ + NADH in the cytosol. cis-2-Methyl-5-isopropylhexa-2,5-dienal dehydrogenase, encoded by WP_000542450.1 or SAG0167_RS117420.
- H2O + NAD+ + trans-2-Methyl-5-isopropylhexa-2,5-dienal ⇌ 2 H+ + NADH + trans-2-Methyl-5-isopropylhexa-2,5-dienoic acid in the cytosol. trans-2-Methyl-5-isopropylhexa-2,5-dienal dehydrogenase, encoded by WP_000542450.1 or SAG0167_RS117420.
Subsystem: Limonene and pinene degradation

- H2O + N-Methyl-2-oxoglutaramate ⇌ 2-Oxoglutarate + methylammonium in the cytosol. N-Methyl-2-oxoglutaramate methylamidohydrolase, encoded by WP_000231326.1 or WP_000824615.1 or WP_000392202.1 or WP_017649778.1.
Subsystem: Primary amine metabolism

- ITP(3-) + Oxaloacetate → CO2 + IDP(3-) + Phosphoenolpyruvate in the cytosol. ITP oxaloacetate carboxy lyase adding ITP phosphoenolpyruvate forming, irreversible, encoded by SAG0167_RS117365 or WP_000595814.1.
Subsystem: Citric acid cycle

- H+ + Oxaloacetate → CO2 + Pyruvate in the cytosol. Oxaloacetate Decarboxylase (EC 1.1.1.38, 1.1.1.40, 4.1.1.-, 4.1.1.3), encoded by SAG0167_RS111985 or WP_000348826.1.
- ATP + D-glycerate → 3-Phospho-D-glycerate + ADP + H+ in the cytosol. ATP:(R)-Glycerate 3-Phosphotransferase Ec:2.7.1.31, encoded by SAG0167_RS0110840 or SAG0167_RS118595 or WP_000869908.1 or SAG0167_RS117520.
Subsystem: Unassigned

- (Z)-Phenylacetaldehyde oxime ⇌ Benzyl cyanide + H2O in the cytosol. (Z)-phenylacetaldehyde-oxime hydro-lyase, encoded by WP_000369171.1 or WP_000625941.1 or SAG0167_RS113625.
Subsystem: Cyanoamino acid metabolism

- H2O + Diphosphate → H+ + 2 phosphate in the cytosol. Inorganic Diphosphatase (EC 3.6.1.1), encoded by SAG0167_RS111615 or QOR44_RS06870.
Subsystem: Oxidative phosphorylation

- ATP + Lipoate ⇌ lipoyl-AMP(1-) + Diphosphate in the cytosol. RE1944 (EC 2.3.1.65), encoded by SAG0167_RS112850 or SAG0167_RS117400.
Subsystem: Lipoate metabolism

- H2O + Se-Adenosylselenohomocysteine → Adenosine + Selenohomocysteine in the cytosol. Se-Adenosylselenohomocysteine Hydrolase (EC 3.3.1.1), encoded by SAG0167_RS113505 or WP_000128173.1 or WP_000158740.1.
- ATP + H+ + selenate → Adenylylselenate + Diphosphate in the cytosol. Selenate Adenylyltransferase (EC 2.7.7.4), encoded by WP_000802348.1.
Subsystem: Selenoamino acid metabolism

- 2 H+ + 2 superoxide → Hydrogen peroxide + O2 in the cytosol. Superoxide Dismutase (EC 1.15.1.1), encoded by SAG0167_RS118575.
- Hydrogen peroxide + Reduced thioredoxin → 2 H2O + Oxidized thioredoxin in the cytosol. hydrogen peroxide reductase (thioredoxin) (EC 1.11.1.7), encoded by SAG0167_RS113755.
Subsystem: ROS detoxification

- H2O + Hypotaurine + NAD+ ⇌ H+ + NADH + Taurine in the cytosol. Hypotaurine:NAD+ Oxidoreductase, encoded by WP_000043884.1.
- L-arginine + Taurine ⇌ Ornithine + Taurocyamine in the cytosol. L-arginine:taurine amidinotransferase, encoded by SAG0167_RS113915 or SAG0167_RS114280 or SAG0167_RS116785 or fsa.
Subsystem: Taurine and hypotaurine metabolism

- ATP + Dephospho-CoA + H+ ⇌ Adenine + 2-(5-triphosphoribosyl)-3-dephospho-CoA in the cytosol. triphosphoribosyl-dephospho-CoA synthase, encoded by upp or QOR44_RS02145 or SAG0167_RS113160 or SAG0167_RS111780.
- H2O + Peptide-L-methionine + Oxidized thioredoxin ⇌ Peptide-L-methionine (R)-S-oxide + Reduced thioredoxin in the cytosol. Peptide-methionine thioredoxin-disulfide S-oxidoreductase, encoded by SAG0167_RS112955.
Subsystem: Others

- N-[(R)-pantothenoyl]-L-cysteinate + ATP ⇌ N-((R)-4-Phosphopantothenoyl)-L-cysteine + ADP + H+ in the cytosol. ATP:Pantothenate 4-Phosphotransferase (EC 2.7.1.33), encoded by SAG0167_RS113045.
Subsystem: CoA catabolism